Pantothenate and CoA biosynthesis in Companilactobacillus nodensis DSM 19682 = JCM 14932 = NBRC 107160
Subsystem of Lactobacillus nodensis DSM 19682 = JCM 14932 = NBRC 107160 (Tjmoutinho/Lactobacillus), a genome-scale metabolic model of Companilactobacillus nodensis DSM 19682 = JCM 14932 = NBRC 107160. It holds 11 reactions and 8 genes.
The model file names no subsystems; reactions are grouped by the subsystem or pathway that their identifiers have in BiGG, VMH, KEGG or MetaCyc, so a group may be only a fragment of its pathway.

- CoA + apo-ACP <-> Adenosine 3-5-bisphosphate + ACP in the cytosol. CoA:apo-[acyl-carrier-protein] pantetheinephosphotransferase (EC 2.7.8.-, 2.7.8.7), encoded by 1423775_._5_._peg_._555.
- ATP + PAN <-> ADP + H+ + 4-phosphopantothenate in the cytosol. ATP:pantothenate 4'-phosphotransferase (EC 2.7.1.33), encoded by 1423775_._5_._peg_._1943 or 1423775_._5_._peg_._1943.
- CTP + L-Cysteine + 4-phosphopantothenate -> PPi + CMP + 2 H+ + (R)-4'-Phosphopantothenoyl-L-cysteine in the cytosol. (R)-4'-Phosphopantothenate:L-cysteine ligase (EC 6.3.2.5), encoded by 1423775_._5_._peg_._1468.
- ATP + N-Pantothenoylcysteine <-> ADP + H+ + (R)-4'-Phosphopantothenoyl-L-cysteine in the cytosol. ATP:pantothenate 4'-phosphotransferase (EC 2.7.1.33), encoded by 1423775_._5_._peg_._1943.
- H+ + (R)-4'-Phosphopantothenoyl-L-cysteine -> CO2 + Phosphopantetheine in the cytosol. N-[(R)-4'-Phosphopantothenoyl]-L-cysteine carboxy-lyase (EC 4.1.1.36), encoded by 1423775_._5_._peg_._1468 and 1423775_._5_._peg_._1468.
- ATP + Phosphopantetheine <-> PPi + Dephospho-CoA in the cytosol. ATP:pantetheine-4'-phosphate adenylyltransferase (EC 2.7.7.3), encoded by 1423775_._5_._peg_._655.
- ATP + Dephospho-CoA -> ADP + CoA + H+ in the cytosol. ATP:dephospho-CoA 3'-phosphotransferase (EC 2.7.1.24), encoded by 1423775_._5_._peg_._2293.
- ATP + Pantetheine <-> ADP + H+ + Phosphopantetheine in the cytosol. ATP:pantothenate 4'-phosphotransferase (EC 2.7.1.33, 2.7.1.34), encoded by 1423775_._5_._peg_._1943.
- ATP + L-Cysteine + 4-phosphopantothenate -> PPi + AMP + 2 H+ + (R)-4'-Phosphopantothenoyl-L-cysteine in the cytosol. (R)-4'-Phosphopantothenate:L-cysteine ligase (EC 6.3.2.5, 6.3.2.51), encoded by 1423775_._5_._peg_._1468.
- NADP + Pantoate <-> NADPH + H+ + 2-Dehydropantoate in the cytosol. (R)-Pantoate:NADP+ 2-oxidoreductase (EC 1.1.1.169), encoded by (1423775_._5_._peg_._1602 or 1423775_._5_._peg_._180) or (1423775_._5_._peg_._1602 or 1423775_._5_._peg_._180).
- H2O + 3-Methyl-2-oxobutanoate + 5-10-Methylenetetrahydrofolate <-> Tetrahydrofolate + 2-Dehydropantoate in the cytosol. 5,10-Methylenetetrahydrofolate:3-methyl-2-oxobutanoate hydroxymethyltransferase (EC 2.1.2.11), encoded by 1423775_._5_._peg_._2199.